Methionine Biosynthesis in Acinetobacter baumannii ATCC 17978
Subsystem of Acinetobacter baumannii ATCC 17978 SEED model (ModelSEED/ProjectNotebooks), a genome-scale metabolic model of Acinetobacter baumannii ATCC 17978. It holds 17 reactions and 18 genes.

1. 5-methyltetrahydrofolate:NAD+ oxidoreductase, EC 1.5.1.20
   NAD + 5-Methyltetrahydrofolate <-> NADH + H+ + 5-10-Methylenetetrahydrofolate  (cytosol)
   Genes: peg.1869 or peg.2444

2. 5-methyltetrahydrofolate:NADP+ oxidoreductase, EC 1.5.1.20
   NADP + 5-Methyltetrahydrofolate <-> NADPH + H+ + 5-10-Methylenetetrahydrofolate  (cytosol)
   Genes: peg.1869 or peg.2444

3. L-Homoserine:NADP+ oxidoreductase, EC 1.1.1.3
   NADP + L-Homoserine <-> NADPH + H+ + L-Aspartate4-semialdehyde  (cytosol)
   Genes: peg.1796 or peg.253

4. serine O-acetyltransferase, EC 2.3.1.30
   Acetyl-CoA + L-Serine -> CoA + O-Acetyl-L-serine  (cytosol)
   Genes: peg.1460 or peg.1517

5. O3-Acetyl-L-serine acetate-lyase (adding hydrogen sulfide), EC 2.5.1.47
   H2S + O-Acetyl-L-serine -> Acetate + H+ + L-Cysteine  (cytosol)
   Genes: peg.193

6. O-Acetyl-L-homoserine acetate-lyase (adding methanethiol), EC 2.5.1.49
   H2S2O3 + O-Acetyl-L-homoserine + trdrd <-> Acetate + Sulfite + Homocysteine + trdox  (cytosol)
   Genes: peg.1764 or peg.3326

7. cysteine synthase (Thiosulfate), EC 4.2.99.8
   H2S2O3 + O-Acetyl-L-serine + trdrd <-> Acetate + Sulfite + L-Cysteine + trdox  (cytosol)
   Genes: peg.193

8. 5-Methyltetrahydropteroyltri-L-glutamate:L-homocysteine, EC 2.1.1.14
   Homocysteine + 5-Methyltetrahydropteroyltri-L-glutamate <-> L-Methionine + Tetrahydropteroyltri-L-glutamate  (cytosol)
   Genes: peg.761

9. ATP:L-methione S-adenosyltransferase, EC 2.5.1.6
   H2O + ATP + L-Methionine -> Phosphate + PPi + S-Adenosyl-L-methionine  (cytosol)
   Genes: peg.1575

10. 5-Methyltetrahydrofolate:L-homocysteine S-methyltransferase, EC 2.1.1.13
   Homocysteine + 5-Methyltetrahydrofolate <-> L-Methionine + Tetrahydrofolate  (cytosol)
   Genes: peg.999

11. O-Succinyl-L-homoserine succinate-lyase (adding cysteine), EC 2.5.1.48
   H2S + O-Succinyl-L-homoserine <-> Succinate + H+ + Homocysteine  (cytosol)
   Genes: peg.1764 or peg.3326

12. S-Adenosyl-L-homocysteine hydrolase, EC 3.3.1.1
   H2O + S-Adenosyl-homocysteine <-> Homocysteine + Adenosine  (cytosol)
   Genes: peg.2443

13. ATP:L-homoserine O-phosphotransferase, EC 2.7.1.39
   ATP + L-Homoserine <-> ADP + O-Phospho-L-homoserine  (cytosol)
   Genes: peg.2877 or peg.3347

14. Cystathionine L-homocysteine-lyase (deaminating), EC 4.4.1.8
   H2O + Cystathionine -> NH3 + Pyruvate + Homocysteine  (cytosol)
   Genes: peg.3189

15. S-Adenosyl-L-homocysteine homocysteinylribohydrolase, EC 3.2.2.9
   H2O + S-Adenosyl-homocysteine <-> Adenine + S-Ribosylhomocysteine  (cytosol)
   Genes: peg.47

16. Acetyl-CoA:L-homoserine O-acetyltransferase, EC 2.3.1.31
   Acetyl-CoA + L-Homoserine -> CoA + O-Acetyl-L-homoserine  (cytosol)
   Genes: peg.471

17. O-Acetyl-L-homoserine acetate-lyase (adding methanethiol), EC 2.5.1.49
   H2S + O-Acetyl-L-homoserine -> Acetate + H+ + Homocysteine  (cytosol)
   Genes: peg.1764 or peg.3326